Pinene, camphor and geraniol degradation - Brucella suis bv. 2 PT09143
KEGG pathway bsup00907
Organism: Brucella suis bv. 2 PT09143 (Prokaryotes > Bacteria > Alphaproteobacteria > Brucella)
Derived from the reference map by orthology, which does not show that the pathway is active here.
Class: Metabolism > Metabolism of terpenoids and polyketides

[Reactions]
- 3-Hydroxy-3-(4-methylpent-3-en-1-yl)glutaryl-CoA => 7-Methyl-3-oxo-6-octenoyl-CoA. 3-Hydroxy-3-(4-methylpent-3-en-1-yl)glutaryl-CoA <=> 7-Methyl-3-oxo-6-octenoyl-CoA + Acetate (R08090, EC 4.1.3.4). Catalysed by hydroxymethylglutaryl-CoA lyase: BSPT1_I0009.
- (2E)-5-Methylhexa-2,4-dienoyl-CoA => 3-Hydroxy-5-methylhex-4-enoyl-CoA. (2E)-5-Methylhexa-2,4-dienoyl-CoA + H2O <=> 3-Hydroxy-5-methylhex-4-enoyl-CoA (R08093, EC 4.2.1.17). Catalysed by enoyl-CoA hydratase: BSPT1_I2000, BSPT1_II0183, BSPT1_II1040; 3-hydroxyacyl-CoA dehydrogenase / enoyl-CoA hydratase / 3-hydroxybutyryl-CoA epimerase: BSPT1_II0732.
- 3-Hydroxy-5-methylhex-4-enoyl-CoA => 5-Methyl-3-oxo-4-hexenoyl-CoA. 3-Hydroxy-5-methylhex-4-enoyl-CoA + NAD+ <=> 5-Methyl-3-oxo-4-hexenoyl-CoA + NADH + H+ (R08094, EC 1.1.1.35). Catalysed by 3-hydroxyacyl-CoA dehydrogenase / enoyl-CoA hydratase / 3-hydroxybutyryl-CoA epimerase: BSPT1_II0732.
- cis-2-Methyl-5-isopropylhexa-2,5-dienoyl-CoA => 3-Hydroxy-2,6-dimethyl-5-methylene-heptanoyl-CoA. cis-2-Methyl-5-isopropylhexa-2,5-dienoyl-CoA + H2O <=> 3-Hydroxy-2,6-dimethyl-5-methylene-heptanoyl-CoA (R06411, EC 4.2.1.17). Catalysed by enoyl-CoA hydratase: BSPT1_I2000, BSPT1_II0183, BSPT1_II1040; 3-hydroxyacyl-CoA dehydrogenase / enoyl-CoA hydratase / 3-hydroxybutyryl-CoA epimerase: BSPT1_II0732.
- trans-2-Methyl-5-isopropylhexa-2,5-dienoyl-CoA => 3-Hydroxy-2,6-dimethyl-5-methylene-heptanoyl-CoA. trans-2-Methyl-5-isopropylhexa-2,5-dienoyl-CoA + H2O <=> 3-Hydroxy-2,6-dimethyl-5-methylene-heptanoyl-CoA (R06412, EC 4.2.1.17). Catalysed by enoyl-CoA hydratase: BSPT1_I2000, BSPT1_II0183, BSPT1_II1040; 3-hydroxyacyl-CoA dehydrogenase / enoyl-CoA hydratase / 3-hydroxybutyryl-CoA epimerase: BSPT1_II0732.
